ROS detoxification in Escherichia coli 90 2281
Subsystem of AGORA2 Escherichia coli 90 2281, a genome-scale metabolic model of Escherichia coli 90 2281, version 2.01. It holds 3 reactions and 12 genes.

reaction | equation | compartment | EC | gene rule | PMID
SPODM: Superoxide Dismutase | 2 H+ + 2 superoxide → Hydrogen peroxide + O2 | cytosol | 1.15.1.1 | BC09_RS01790 or (WP_000007283.1 or BC09_RS13320) or (BC09_RS18145 or BC09_RS13365) or WP_001297064.1 or WP_001296937.1 | -
THIORDXi: hydrogen peroxide reductase (thioredoxin) | Hydrogen peroxide + Reduced thioredoxin → 2 H2O + Oxidized thioredoxin | cytosol | 1.11.1.7 | BC09_RS02405 | -
r0010: Hydrogen-Peroxide:Hydrogen-Peroxide Oxidoreductase Ec:1.11.1.6 | 2 Hydrogen peroxide → 2 H2O + O2 | cytosol | 1.11.1.6 | (BC09_RS12945 or WP_000488340.1 or BC09_RS22190 or BC09_RS01600) or (WP_000488340.1 or BC09_RS12945 or BC09_RS22190 or BC09_RS01600) | -

Genes: BC09_RS01790, WP_000007283.1, BC09_RS13320, BC09_RS18145, BC09_RS13365, WP_001297064.1, WP_001296937.1, BC09_RS02405, BC09_RS12945, WP_000488340.1, BC09_RS22190, BC09_RS01600